# De Novo Triacylglycerol Biosynthesis TG(16:0/18:3(9Z,12Z,15Z)/18:3(9Z,12Z,15Z)) (SMP0085816, PW086835)

Organism: Caenorhabditis elegans
Category: Metabolite Pathway / Metabolic

## Summary
A triglyceride (TG, triacylglycerol, TAG, or triacylglyceride) is an ester derived from glycerol and three fatty acids. Triglycerides are the main constituents of body fat in humans and other animals, as well as vegetable fat (Wikipedia). De novo biosynthesis of triglycerides is also known as the phosphatidic acid pathway. All membrane-localized enzymes are coloured dark green in the image. First, dihydroxyacetone phosphate (or glycerone phosphate) from glycolysis is used by the cytoplasmic enzyme glycerol-3-phosphate dehydrogenase [NAD(+)] to synthesize sn-glycerol 3-phosphate. Second, the mitochondrial outer membrane enzyme glycerol-3-phosphate acyltransferase esterifies an acyl-group to the sn-1 position of sn-glycerol 3-phosphate to form 1-acyl-sn-glycerol 3-phosphate (lysophosphatidic acid or LPA). The next three steps are localized to the endoplasmic reticulum membrane. The enzyme 1-acyl-sn-glycerol-3-phosphate acyltransferase converts LPA into phosphatidic acid (1,2-diacyl-sn-glycerol 3-phosphate) by esterifying an acyl-group to the sn-2 position of the glycerol backbone. Next, phosphatidate phosphatase catalyzes the conversion of phosphatidic acid into diacylglycerol. Last, the enzyme diacylglycerol O-acyltransferase synthesizes triacylglycerol from diacylglycerol and a fatty acyl-CoA.

## Proteins
Probable glycerol-3-phosphate dehydrogenase 2 (gpdh-2, P34517); O-acyltransferase (mboa-2, Q9NCE1); LiPIN (Mammalian lipodystrophy associated) homolog (lpin-1, Q9XXT5); Putative 1-acyl-sn-glycerol-3-phosphate acyltransferase acl-1 (acl-1, Q93841); Probable glycerol-3-phosphate acyltransferase, mitochondrial (acl-6, Q22949)

## Metabolites
Coenzyme A; DG(16:0/18:3(9Z,12Z,15Z)/0:0); Dihydroxyacetone phosphate; Glycerol 3-phosphate; Hydrogen Ion; LPA(16:0/0:0); NAD; NADH; PA(16:0/18:3(9Z,12Z,15Z)); Palmityl-CoA; Phosphate; TG(16:0/18:3(9Z,12Z,15Z)/18:3(9Z,12Z,15Z)); Water; alpha-Linolenoyl-CoA

## Reactions and transport
1. NADH + Dihydroxyacetone phosphate + Hydrogen Ion => NAD + Glycerol 3-phosphate; catalysed by Glycerol-3-phosphate dehydrogenase [NAD(+)], cytoplasmic (gpdh-2)
2. Palmityl-CoA + Glycerol 3-phosphate => Coenzyme A + LPA(16:0/0:0); catalysed by Probable glycerol-3-phosphate acyltransferase, mitochondrial (acl-6)
3. Transport: LPA(16:0/0:0) [Mitochondrial Outer Membrane] => LPA(16:0/0:0) [Endoplasmic Reticulum Membrane]
4. alpha-Linolenoyl-CoA + LPA(16:0/0:0) => Coenzyme A + PA(16:0/18:3(9Z,12Z,15Z)); catalysed by Putative 1-acyl-sn-glycerol-3-phosphate acyltransferase acl-1 (acl-1)
5. Water + PA(16:0/18:3(9Z,12Z,15Z)) => DG(16:0/18:3(9Z,12Z,15Z)/0:0) + Phosphate; catalysed by LiPIN (Mammalian lipodystrophy associated) homolog (lpin-1)
6. DG(16:0/18:3(9Z,12Z,15Z)/0:0) + alpha-Linolenoyl-CoA => Coenzyme A + TG(16:0/18:3(9Z,12Z,15Z)/18:3(9Z,12Z,15Z)); catalysed by O-acyltransferase (mboa-2)

## Linked pathways
Glycolysis via Dihydroxyacetone phosphate

## References
PMID 8944226, PMID 28978773, PMID 26121959, PMID 7906398, PMID 9851916, PMID 11171173